One subsystem of KBase model GCF_000092505.1, a genome-scale metabolic model of Leuconostoc kimchii IMSNU 11154: 58 reactions and 48 genes.
The model file names no subsystems; reactions are grouped by the subsystem or pathway that their identifiers have in BiGG, VMH, KEGG or MetaCyc, so a group may be only a fragment of its pathway.

1. L-methionine R-oxide transport via ABC system
   H2O [cytosol] + ATP [cytosol] + L-methionine R-oxide [extracellular space] => ADP [cytosol] + Phosphate [cytosol] + H+ [cytosol] + L-methionine R-oxide [cytosol]
   Genes: LKI_RS08085 and LKI_RS08065 and LKI_RS08080 and LKI_RS01255 and LKI_RS01045 and LKI_RS03655

2. Lead (Pb+2) ABC transporter
   H2O [cytosol] + ATP [cytosol] + Pb [cytosol] => ADP [cytosol] + Phosphate [cytosol] + H+ [cytosol] + Pb [extracellular space]
   Genes: LKI_RS06250

3. glycine transport in/out via proton symport, EC 2.A.3.1.-
   Glycine [extracellular space] + H+ [extracellular space] <=> Glycine [cytosol] + H+ [cytosol]
   Genes: LKI_RS03515

4. oligopeptide-transporting ATPase, EC 3.6.3.23, 3.A.1.5.-
   H2O [cytosol] + ATP [cytosol] + L-alanylglycine [extracellular space] => ADP [cytosol] + Phosphate [cytosol] + H+ [cytosol] + L-alanylglycine [cytosol]
   Genes: LKI_RS04545 or LKI_RS04535 or LKI_RS04540 or (LKI_RS04525 and LKI_RS04520 and LKI_RS07605)

5. Dipeptide transport via ABC system (ala-thr), EC 3.A.1.5.-
   H2O [cytosol] + ATP [cytosol] + ala-L-Thr-L [extracellular space] => ADP [cytosol] + Phosphate [cytosol] + H+ [cytosol] + ala-L-Thr-L [cytosol]
   Genes: LKI_RS04545 or LKI_RS04535 or LKI_RS04540 or (LKI_RS04525 and LKI_RS04520 and LKI_RS07605)

6. Dipeptide transport via ABC system (ala-glu), EC 3.A.1.5.-
   H2O [cytosol] + ATP [cytosol] + ala-L-glu-L [extracellular space] => ADP [cytosol] + Phosphate [cytosol] + H+ [cytosol] + ala-L-glu-L [cytosol]
   Genes: LKI_RS04545 or LKI_RS04535 or LKI_RS04540 or (LKI_RS04525 and LKI_RS04520 and LKI_RS07605)

7. salicin transport via PEP:Pyr PTS
   Phosphoenolpyruvate [cytosol] + Salicin [extracellular space] <=> Pyruvate [cytosol] + Salicin-6P [cytosol]
   Genes: LKI_RS07680 and LKI_RS04020

8. Branched chain amino acid:H+ symporter (Leucine)
   H+ [extracellular space] + L-Leucine [extracellular space] <=> H+ [cytosol] + L-Leucine [cytosol]
   Genes: LKI_RS01945 and LKI_RS02630

9. oligopeptide-transporting ATPase, EC 3.6.3.23, 3.A.1.5.-
   H2O [cytosol] + ATP [cytosol] + Cys-Gly [extracellular space] => ADP [cytosol] + Phosphate [cytosol] + H+ [cytosol] + Cys-Gly [cytosol]
   Genes: LKI_RS04545 or LKI_RS04535 or LKI_RS04540 or (LKI_RS04525 and LKI_RS04520 and LKI_RS07605)

10. Ammonia transport via diffusion
   NH3 [extracellular space] <=> NH3 [cytosol]
   Genes: LKI_RS10295

11. nickel transport via ABC system, EC 3.6.3.24, 7.2.2.i
   H2O [cytosol] + ATP [cytosol] + Ni2+ [extracellular space] => ADP [cytosol] + Phosphate [cytosol] + H+ [cytosol] + Ni2+ [cytosol]
   Genes: LKI_RS07545

12. hexanesulfonate transport via ABC system
   H2O [cytosol] + ATP [cytosol] + hexanesulfonate [extracellular space] => ADP [cytosol] + Phosphate [cytosol] + H+ [cytosol] + hexanesulfonate [cytosol]
   Genes: LKI_RS02570

13. oligopeptide-transporting ATPase, EC 3.6.3.23, 3.A.1.5.-
   H2O [cytosol] + ATP [cytosol] + Gly-Met [extracellular space] => ADP [cytosol] + Phosphate [cytosol] + H+ [cytosol] + Gly-Met [cytosol]
   Genes: LKI_RS04545 or LKI_RS04535 or LKI_RS04540 or (LKI_RS04525 and LKI_RS04520 and LKI_RS07605)

14. cytochrome oxidase bo3 (ubiquinol-8: 2.5 protons)
   0.5 O2 [cytosol] + 2.5 H+ [cytosol] + Ubiquinol-8 [cytosol] => H2O [cytosol] + 2.5 H+ [extracellular space] + Ubiquinone-8 [cytosol]
   Genes: (LKI_RS02990 and LKI_RS02995) or (LKI_RS02980 and LKI_RS02985)

15. oligopeptide-transporting ATPase, EC 3.6.3.23, 3.A.1.5.-
   H2O [cytosol] + ATP [cytosol] + ala-L-asp-L [extracellular space] => ADP [cytosol] + Phosphate [cytosol] + H+ [cytosol] + ala-L-asp-L [cytosol]
   Genes: LKI_RS04545 or LKI_RS04535 or LKI_RS04540 or (LKI_RS04525 and LKI_RS04520 and LKI_RS07605)

16. Branched chain amino acid:H+ symporter (Isoleucine)
   H+ [extracellular space] + L-Isoleucine [extracellular space] <=> H+ [cytosol] + L-Isoleucine [cytosol]
   Genes: LKI_RS01945 and LKI_RS02630

17. Gly-Phe ABC transporters, EC 3.A.1.5.-
   H2O [cytosol] + ATP [cytosol] + Gly-Phe [extracellular space] => ADP [cytosol] + Phosphate [cytosol] + H+ [cytosol] + Gly-Phe [cytosol]
   Genes: LKI_RS04545 or LKI_RS04535 or LKI_RS04540 or (LKI_RS04525 and LKI_RS04520 and LKI_RS07605)

18. D-serine transport via proton symport, EC 2.A.3.1.-
   H+ [extracellular space] + D-Serine [extracellular space] <=> H+ [cytosol] + D-Serine [cytosol]
   Genes: LKI_RS03515

19. ARGt2
   L-Arginine [extracellular space] + H+ [extracellular space] <=> L-Arginine [cytosol] + H+ [cytosol]
   Genes: LKI_RS02590

20. SERt2, EC 2.A.42.-.-
   L-Serine [extracellular space] + H+ [extracellular space] <=> L-Serine [cytosol] + H+ [cytosol]
   Genes: LKI_RS03515

21. Butyro-betaine ABC transport
   H2O [cytosol] + ATP [cytosol] + Butyro-betaine [extracellular space] => ADP [cytosol] + Phosphate [cytosol] + H+ [cytosol] + Butyro-betaine [cytosol]
   Genes: LKI_RS08405 and LKI_RS08410

22. Gly-Cys ABC transporters, EC 3.A.1.5.-
   H2O [cytosol] + ATP [cytosol] + Gly-Cys [extracellular space] => ADP [cytosol] + Phosphate [cytosol] + H+ [cytosol] + Gly-Cys [cytosol]
   Genes: LKI_RS04545 or LKI_RS04535 or LKI_RS04540 or (LKI_RS04525 and LKI_RS04520 and LKI_RS07605)

23. oligopeptide-transporting ATPase, EC 3.6.3.23, 3.A.1.5.-
   H2O [cytosol] + ATP [cytosol] + Gly-Gln [extracellular space] => ADP [cytosol] + Phosphate [cytosol] + H+ [cytosol] + Gly-Gln [cytosol]
   Genes: LKI_RS04545 or LKI_RS04535 or LKI_RS04540 or (LKI_RS04525 and LKI_RS04520 and LKI_RS07605)

24. D-alanine transport via proton symport, EC 2.A.3.1.-
   H+ [extracellular space] + D-Alanine [extracellular space] <=> H+ [cytosol] + D-Alanine [cytosol]
   Genes: LKI_RS03515 or LKI_RS03515

25. monosaccharide-transporting ATPase, EC 3.6.3.17
   H2O [cytosol] + ATP [cytosol] + Thyminose [extracellular space] => ADP [cytosol] + Phosphate [cytosol] + H+ [cytosol] + Thyminose [cytosol]
   Genes: LKI_RS06380 and LKI_RS06395 and LKI_RS06390 and LKI_RS06385

26. ZN2t4
   Zn2+ [cytosol] + H+ [extracellular space] + K+ [extracellular space] <=> Zn2+ [extracellular space] + H+ [cytosol] + K+ [cytosol]
   Genes: LKI_RS05205

27. Gly-Try ABC transporters, EC 3.A.1.5.-
   H2O [cytosol] + ATP [cytosol] + Gly-Tyr [extracellular space] => ADP [cytosol] + Phosphate [cytosol] + H+ [cytosol] + Gly-Tyr [cytosol]
   Genes: LKI_RS04545 or LKI_RS04535 or LKI_RS04540 or (LKI_RS04525 and LKI_RS04520 and LKI_RS07605)

28. Proton sodium antiport
   H+ [cytosol] + Na+ [extracellular space] <=> H+ [extracellular space] + Na+ [cytosol]
   Genes: (LKI_RS04275 and LKI_RS08545 and LKI_RS00415 and LKI_RS03225) or (LKI_RS04275 and LKI_RS08545 and LKI_RS00415 and LKI_RS03225)

29. cobalt transport in/out via permease (no H+)
   Co2+ [cytosol] <=> Co2+ [extracellular space]
   Genes: LKI_RS00210 and LKI_RS03355

30. arsenobetaine transport in via ABC system
   H2O [cytosol] + ATP [cytosol] + ARSENOBETAINE [extracellular space] => ADP [cytosol] + Phosphate [cytosol] + H+ [cytosol] + ARSENOBETAINE [cytosol]
   Genes: LKI_RS08405 and LKI_RS08410

31. L-methionine S-oxide transport via ABC system
   H2O [cytosol] + ATP [cytosol] + L-Methionine S-oxide [extracellular space] => ADP [cytosol] + Phosphate [cytosol] + H+ [cytosol] + L-Methionine S-oxide [cytosol]
   Genes: LKI_RS08085 and LKI_RS08065 and LKI_RS08080 and LKI_RS01255 and LKI_RS01045 and LKI_RS03655

32. chlorideion transport out via diffusion
   Cl- [cytosol] <=> Cl- [extracellular space]
   Genes: LKI_RS04450

33. oligopeptide-transporting ATPase, EC 3.6.3.23, 3.A.1.5.-
   H2O [cytosol] + ATP [cytosol] + Ala-Leu [extracellular space] => ADP [cytosol] + Phosphate [cytosol] + H+ [cytosol] + Ala-Leu [cytosol]
   Genes: LKI_RS04545 or LKI_RS04535 or LKI_RS04540 or (LKI_RS04525 and LKI_RS04520 and LKI_RS07605)

34. cadminum transport out via antiport
   H+ [extracellular space] + K+ [extracellular space] + Cd2+ [cytosol] <=> H+ [cytosol] + K+ [cytosol] + Cd2+ [extracellular space]
   Genes: LKI_RS05205

35. cysteate transport via ABC system
   H2O [cytosol] + ATP [cytosol] + L-Cysteate [extracellular space] => ADP [cytosol] + Phosphate [cytosol] + H+ [cytosol] + L-Cysteate [cytosol]
   Genes: LKI_RS02570

36. oligopeptide-transporting ATPase, EC 3.6.3.23
   H2O [cytosol] + ATP [cytosol] + gly-asp-L [extracellular space] => ADP [cytosol] + Phosphate [cytosol] + H+ [cytosol] + gly-asp-L [cytosol]
   Genes: LKI_RS04545 or LKI_RS04535 or LKI_RS04540 or (LKI_RS04525 and LKI_RS04520 and LKI_RS07605)

37. MOPS transport via ABC system
   H2O [cytosol] + ATP [cytosol] + MOPS [extracellular space] => ADP [cytosol] + Phosphate [cytosol] + H+ [cytosol] + MOPS [cytosol]
   Genes: LKI_RS02570

38. Hypoxanthine ion-coupled transport
   H+ [extracellular space] + HYXN [extracellular space] <=> H+ [cytosol] + HYXN [cytosol]
   Genes: LKI_RS09415 and LKI_RS02925

39. Dipeptide transport via ABC system (gly-pro-L), EC 3.A.1.5.-
   H2O [cytosol] + ATP [cytosol] + gly-pro-L [extracellular space] => ADP [cytosol] + Phosphate [cytosol] + H+ [cytosol] + gly-pro-L [cytosol]
   Genes: LKI_RS04545 or LKI_RS04535 or LKI_RS04540 or (LKI_RS04525 and LKI_RS04520 and LKI_RS07605)

40. D-ribose transport out via ABC system, EC 3.A.1.2.-
   H2O [cytosol] + ATP [cytosol] + D-Ribose [cytosol] => ADP [cytosol] + Phosphate [cytosol] + H+ [cytosol] + D-Ribose [extracellular space]
   Genes: LKI_RS06380 and LKI_RS06395 and LKI_RS06385 and LKI_RS06390

41. Gly-Leu ABC transporters, EC 3.A.1.5.-
   H2O [cytosol] + ATP [cytosol] + Gly-Leu [extracellular space] => ADP [cytosol] + Phosphate [cytosol] + H+ [cytosol] + Gly-Leu [cytosol]
   Genes: LKI_RS04545 or LKI_RS04535 or LKI_RS04540 or (LKI_RS04525 and LKI_RS04520 and LKI_RS07605)

42. Biotin ABC transporter
   H2O [cytosol] + ATP [cytosol] + BIOT [extracellular space] => ADP [cytosol] + Phosphate [cytosol] + H+ [cytosol] + BIOT [cytosol]
   Genes: LKI_RS05525 and LKI_RS04475 and LKI_RS08395

43. ABC-type manganese permease complex, EC 3.6.3.35, 3.A.1.15.-, 7.2.2.c
   H2O [cytosol] + ATP [cytosol] + Mn2+ [extracellular space] => ADP [cytosol] + Phosphate [cytosol] + Mn2+ [cytosol] + H+ [cytosol]
   Genes: LKI_RS05195 and LKI_RS05190

44. O2 transport via diffusion
   O2 [extracellular space] <=> O2 [cytosol]

45. Dipeptide transport via ABC system (gly-glu)
   H2O [cytosol] + ATP [cytosol] + gly-glu-L [extracellular space] => ADP [cytosol] + Phosphate [cytosol] + H+ [cytosol] + gly-glu-L [cytosol]
   Genes: LKI_RS04545 or LKI_RS04535 or LKI_RS04540 or (LKI_RS04525 and LKI_RS04520 and LKI_RS07605)

46. L-valine transport in via proton symport
   H+ [extracellular space] + L-Valine [extracellular space] <=> H+ [cytosol] + L-Valine [cytosol]
   Genes: LKI_RS01945 and LKI_RS02630

47. oligopeptide-transporting ATPase, EC 3.6.3.23, 3.A.1.5.-
   H2O [cytosol] + ATP [cytosol] + Ala-Gln [extracellular space] => ADP [cytosol] + Phosphate [cytosol] + H+ [cytosol] + Ala-Gln [cytosol]
   Genes: LKI_RS04545 or LKI_RS04535 or LKI_RS04540 or (LKI_RS04525 and LKI_RS04520 and LKI_RS07605)

48. Uracil permease, EC 2.A.40.-.-
   H+ [extracellular space] + Uracil [extracellular space] <=> H+ [cytosol] + Uracil [cytosol]
   Genes: LKI_RS06690

49. Dipeptide transport via ABC system (met-ala), EC 3.A.1.5.-
   H2O [cytosol] + ATP [cytosol] + met-L-ala-L [extracellular space] => ADP [cytosol] + Phosphate [cytosol] + H+ [cytosol] + met-L-ala-L [cytosol]
   Genes: LKI_RS04545 or LKI_RS04535 or LKI_RS04540 or (LKI_RS04525 and LKI_RS04520 and LKI_RS07605)

50. Dipeptide transport via ABC system (gly-asn), EC 3.A.1.5.-
   H2O [cytosol] + ATP [cytosol] + gly-asn-L [extracellular space] => ADP [cytosol] + Phosphate [cytosol] + H+ [cytosol] + gly-asn-L [cytosol]
   Genes: LKI_RS04545 or LKI_RS04535 or LKI_RS04540 or (LKI_RS04525 and LKI_RS04520 and LKI_RS07605)

51. oligopeptide-transporting ATPase, EC 3.6.3.23, 3.A.1.5.-
   H2O [cytosol] + ATP [cytosol] + Ala-His [extracellular space] => ADP [cytosol] + Phosphate [cytosol] + H+ [cytosol] + Ala-His [cytosol]
   Genes: LKI_RS04545 or LKI_RS04535 or LKI_RS04540 or (LKI_RS04525 and LKI_RS04520 and LKI_RS07605)

52. CO2 transporter via diffusion
   CO2 [extracellular space] <=> CO2 [cytosol]

53. sulfate transport in via proton symport, EC 2.A.53.-.-
   Sulfate [extracellular space] + H+ [extracellular space] => Sulfate [cytosol] + H+ [cytosol]

54. transport of 4-hydroxybenzyl alcohol [extraorganism-cytosol](passive)
   4-Hydroxy-benzylalcohol [cytosol] => 4-Hydroxy-benzylalcohol [extracellular space]

55. Copper transport via ABC system
   H2O [cytosol] + ATP [cytosol] + Cu2+ [extracellular space] => ADP [cytosol] + Phosphate [cytosol] + Cu2+ [cytosol] + H+ [cytosol]
   Genes: LKI_RS06250

56. Copper-transporting ATPase, EC 3.6.3.-, 3.6.3.4, 3.A.3.-.-
   H2O [cytosol] + ATP [cytosol] + Cu2+ [cytosol] => ADP [cytosol] + Phosphate [cytosol] + Cu2+ [extracellular space] + H+ [cytosol]
   Genes: LKI_RS06250

57. Mg2+-importing ATPase, EC 3.6.3.2, 7.2.2.m
   H2O [cytosol] + ATP [cytosol] + Mg [extracellular space] => ADP [cytosol] + Phosphate [cytosol] + H+ [cytosol] + Mg [cytosol]

58. magnesium transport in/out via permease (no H+), EC 1.A.35.-.-
   Mg [cytosol] <=> Mg [extracellular space]
   Genes: LKI_RS00210 and LKI_RS03355

Genes: LKI_RS08085, LKI_RS08065, LKI_RS08080, LKI_RS01255, LKI_RS01045, LKI_RS03655, LKI_RS06250, LKI_RS03515, LKI_RS04545, LKI_RS04535, LKI_RS04540, LKI_RS04525, LKI_RS04520, LKI_RS07605, LKI_RS07680, LKI_RS04020, LKI_RS01945, LKI_RS02630, LKI_RS10295, LKI_RS07545, LKI_RS02570, LKI_RS02990, LKI_RS02995, LKI_RS02980, LKI_RS02985, LKI_RS02590, LKI_RS08405, LKI_RS08410, LKI_RS06380, LKI_RS06395, LKI_RS06390, LKI_RS06385, LKI_RS05205, LKI_RS04275, LKI_RS08545, LKI_RS00415, LKI_RS03225, LKI_RS00210, LKI_RS03355, LKI_RS04450, LKI_RS09415, LKI_RS02925, LKI_RS05525, LKI_RS04475, LKI_RS08395, LKI_RS05195, LKI_RS05190, LKI_RS06690

Subsystem: Transport